AGORA2 Escherichia coli 97 0007: Arginine and proline metabolism
Organism: Escherichia coli 97 0007
42 reactions and 74 genes.

1. 1-Pyrroline-4-hydroxy-2-carboxylate aminohydrolase (decyclizing), EC 3.5.4.22
   1-Pyrroline-4-hydroxy-2-carboxylate + Water + proton ⇌ 2,5-Dioxopentanoate + Ammonium  (cytosol)
   Genes: BD66_RS20745

2. 5-deoxyadenosine nuclosidase
   5-Deoxyadenosine + Water → 5-deoxyribose + Adenine  (cytosol)

3. acetylglutamate kinase, EC 2.7.2.8
   N-acetyl-L-glutamate(2-) + ATP → N-acetyl-L-gamma-glutamyl phosphate(3-) + ADP  (cytosol)
   Genes: (WP_050561997.1 or BD66_RS02440) or (WP_050561997.1 or BD66_RS02440)

4. Trans-aconitate methyltransferase, EC 2.1.1.144
   trans-Aconitate + S-Adenosyl-L-methionine → E-3-carboxy-2-pentenedioate 6-methyl ester + S-Adenosyl-L-homocysteine  (cytosol)
   Genes: WP_001286577.1 or BD66_RS23570

5. S-Adenosyl-L-methionine:[myelin-basic-protein]-arginine N-omega methyltransferase
   S-Adenosyl-L-methionine + [Myeline basic protein] L-arginine ⇌ S-Adenosyl-L-homocysteine + proton + [Myeline basic protein] N(omega)-methyl-L-arginine  (cytosol)
   Genes: WP_000096047.1

6. acetylornithine transaminase, EC 2.6.1.11
   N(2)-acetyl-L-ornithine + 2-Oxoglutarate ⇌ 2-acetamido-5-oxopentanoate + L-glutamate  (cytosol)
   Genes: BD66_RS05880

7. glutamate 5-kinase, EC 2.7.2.11
   ATP + L-glutamate → ADP + L-Glutamate 5-phosphate  (cytosol)
   Genes: (BD66_RS21620 or WP_001285288.1) or (BD66_RS06995 or WP_001301837.1)

8. Glutamate-5-semialdehyde dehydrogenase, reversible, EC 1.2.1.41
   L-Glutamate 5-phosphate + proton + Nicotinamide adenine dinucleotide phosphate - reduced ⇌ L-Glutamate 5-semialdehyde + Nicotinamide adenine dinucleotide phosphate + hydrogenphosphate  (cytosol)
   Genes: BD66_RS21615

9. Adenosylmethionine Decarboxylase, EC 4.1.1.50
   S-Adenosyl-L-methionine + proton → S-Adenosylmethioninamine + Carbon dioxide  (cytosol)
   Genes: BD66_RS22285

10. allophanate hydrolase, EC 3.5.1.54
   Allophanate + Water + 3 proton → 2 Carbon dioxide + 2 Ammonium  (cytosol)
   Genes: BD66_RS19485 and BD66_RS19480

11. amidase, EC 3.5.1.4
   4-Guanidinobutanamide + Water → 4-Guanidinobutanoate + Ammonium  (cytosol)
   Genes: BD66_RS21705

12. 4-Guanidinobutanoate amidinohydrolase
   4-Guanidinobutanoate + Water ⇌ 4-Aminobutanoate + Urea  (cytosol)
   Genes: WP_001301830.1 or BD66_RS21135

13. L-Arginine:glycine amidinotransferase
   4-Aminobutanoate + L-arginine ⇌ 4-Guanidinobutanoate + Ornithine  (cytosol)
   Genes: BD66_RS00320 or BD66_RS02495 or BD66_RS18810 or BD66_RS10125

14. urease, EC 3.5.1.5
   Water + 2 proton + Urea → Carbon dioxide + 2 Ammonium  (cytosol)
   Genes: (BD66_RS17400 and BD66_RS17405 and BD66_RS0124355) or ((WP_001021389.1 or BD66_RS17385) and (WP_001142971.1 or BD66_RS17390) and BD66_RS17410 and (WP_000966485.1 or BD66_RS17395))

15. amidase, EC 3.5.1.4
   Water + 2-Phenylacetamide → Ammonium + phenylacetate  (cytosol)
   Genes: BD66_RS21705

16. amidase, EC 3.5.1.4
   Acetamide + Water → Acetate + Ammonium  (cytosol)
   Genes: BD66_RS21705

17. amidase, EC 3.5.1.4
   Acrylamide + Water → acrylate + Ammonium  (cytosol)
   Genes: BD66_RS21705

18. arginine decarboxylase, EC 4.1.1.19
   L-arginine + proton → agmatinium(2+) + Carbon dioxide  (cytosol)
   Genes: BD66_RS01580 or BD66_RS07835 or (WP_001295380.1 or WP_000978640.1)

19. agmatinase, EC 3.5.3.11
   agmatinium(2+) + Water → Putrescine + Urea  (cytosol)
   Genes: BD66_RS07845 or WP_000105566.1

20. Spermidine:putrescine 4-aminobutyltransferase
   Putrescine + Spermidine ⇌ trimethylenediaminium + Homospermidine  (cytosol)
   Genes: WP_001301705.1 or BD66_RS02535

21. Putrescine:putrescine 4-aminobutyltransferase (ammonia-forming)
   2 Putrescine ⇌ Homospermidine + Ammonium  (cytosol)
   Genes: WP_001301705.1 or BD66_RS02535

22. Putrescine Transaminase, EC 2.6.1.29
   2-Oxoglutarate + Putrescine → 4-Aminobutanal + L-glutamate  (cytosol)
   Genes: BD66_RS07200 or WP_001297164.1

23. Arginine racemase
   L-arginine ⇌ D-arginine  (cytosol)
   Genes: BD66_RS10770 or BD66_RS03000

24. Arginine succinyltransferase, EC 2.3.1.109
   L-arginine + Succinyl-CoA → Coenzyme A + proton + N2-Succinyl-L-arginine  (cytosol)
   Genes: WP_000989419.1 or BD66_RS13825

25. Succinylarginine dihydrolase, EC 2.6.1.69
   2 Water + 2 proton + N2-Succinyl-L-arginine → Carbon dioxide + 2 Ammonium + N2-Succinyl-L-ornithine  (cytosol)
   Genes: WP_000995025.1 or BD66_RS13835

26. Succinylornithine transaminase, EC 2.6.1.81
   2-Oxoglutarate + N2-Succinyl-L-ornithine → L-glutamate + N2-Succinyl-L-glutamate 5-semialdehyde  (cytosol)
   Genes: BD66_RS13820

27. Succinylglutamic semialdehyde dehydrogenase, EC 1.2.1.71
   Water + Nicotinamide adenine dinucleotide + N2-Succinyl-L-glutamate 5-semialdehyde → 2 proton + Nicotinamide adenine dinucleotide - reduced + N2-Succinyl-L-glutamate  (cytosol)
   Genes: BD66_RS13830

28. Succinylglutamate desuccinylase, EC 3.5.1.96
   Water + N2-Succinyl-L-glutamate → L-glutamate + Succinate  (cytosol)
   Genes: (BD66_RS13840 or WP_000368529.1) or (BD66_RS13840 or WP_000368529.1)

29. Carbamate kinase
   ATP + Carbon dioxide + Ammonium → ADP + Carbamoyl phosphate + 2 proton  (cytosol)
   Genes: WP_000661633.1 or BD66_RS21225 or WP_000855395.1 or BD66_RS20250 or WP_000038002.1

30. N-acetylornithine carbamoyltransferase, EC 2.1.3.9
   N(2)-acetyl-L-ornithine + Carbamoyl phosphate → N-Acetyl-L-citrulline + hydrogenphosphate  (cytosol)
   Genes: WP_000087269.1 or BD66_RS07855 or WP_000098609.1 or BD66_RS10120

31. Creatinine iminohydrolase
   creatinine + Water + proton ⇌ N-Methylhydantoin + Ammonium  (cytosol)
   Genes: BD66_RS15655 or WP_001176295.1

32. L-Erythro-4-Hydroxyglutamate:2-Oxoglutarate Aminotransferase, EC 2.6.1.1
   2-Oxoglutarate + erythro-4-hydroxy-L-glutamate(1-) → 4-hydroxy-2-oxoglutarate(2-) + L-glutamate  (cytosol)
   Genes: BD66_RS18265

33. 2-dehydro-3-deoxy-phosphogluconate aldolase, EC 4.1.2.14
   4-hydroxy-2-oxoglutarate(2-) ⇌ glyoxylate + Pyruvate  (cytosol)
   Genes: (BD66_RS13290 and BD66_RS13290) or BD66_RS13290

34. gamma-glutamyl-gamma aminobutyric acid dehydrogenase, EC 1.2.1.-
   gamma-glutamyl-gamma-butyraldehyde + Water + Nicotinamide adenine dinucleotide phosphate ⇌ gamma-glutamyl-gamma aminobutyric acid + 2 proton + Nicotinamide adenine dinucleotide phosphate - reduced  (cytosol)
   Genes: BD66_RS15510 or (WP_000799956.1 or BD66_RS05545)

35. Gamma-glutamyl-gamma aminobutyric acid dehydrogenase, NAD, EC 1.2.1.-
   gamma-glutamyl-gamma-butyraldehyde + Water + Nicotinamide adenine dinucleotide ⇌ gamma-glutamyl-gamma aminobutyric acid + 2 proton + Nicotinamide adenine dinucleotide - reduced  (cytosol)
   Genes: BD66_RS15510 or (BD66_RS05545 or WP_000799956.1)

36. methylthioadenosine nucleosidase, EC 3.2.2.16
   5-Methylthioadenosine + Water → 5-Methylthio-D-ribose + Adenine  (cytosol)
   Genes: BD66_RS22100 and BD66_RS22100

37. L-ProlineNADP+ 5-oxidoreductase, EC 1.5.1.2
   Nicotinamide adenine dinucleotide phosphate + L-proline ⇌ 1-Pyrroline-5-carboxylate + 2 proton + Nicotinamide adenine dinucleotide phosphate - reduced  (cytosol)
   Genes: WP_001301911.1 or BD66_RS20905

38. L-ProlineNAD+ 5-Oxidoreductase, EC 1.5.1.2, 1.5.99.8
   Nicotinamide adenine dinucleotide + L-proline → 1-Pyrroline-5-carboxylate + 2 proton + Nicotinamide adenine dinucleotide - reduced  (cytosol)
   Genes: BD66_RS20905 or WP_001301911.1

39. Glutathionylspermidine amidase, EC 3.5.1.78
   Glutathionylspermidine + Water → Reduced glutathione + Spermidine  (cytosol)
   Genes: BD66_RS07595

40. Glutathionylspermidine synthetase, EC 6.3.1.8
   ATP + Reduced glutathione + Spermidine → ADP + Glutathionylspermidine + proton + hydrogenphosphate  (cytosol)
   Genes: BD66_RS07595

41. Spermidine acetyltransferase, EC 2.3.1.57
   Acetyl-CoA + Spermidine → N(1)-acetylspermidinium(2+) + Coenzyme A + proton  (cytosol)
   Genes: WP_001138581.1 or BD66_RS14630

42. Spermidine acetyltransferase (N8), EC 2.3.1.57, 2.6.1.29
   Acetyl-CoA + Spermidine → Coenzyme A + proton + N(8)-acetylspermidinium(2+)  (cytosol)
   Genes: WP_001138581.1 or BD66_RS14630